The Consensus Genome-Scale Metabolic Model of Yeast (hongzhonglu/digital_cell_course): Lysine metabolism
Organism: Saccharomyces cerevisiae S288C
7 reactions and 10 genes.

1. 2-aminoadipate transaminase (r_0018), EC 2.6.1.39, 2.6.1.57, 2.6.1.7
   2-oxoadipic acid + L-glutamate <=> 2-oxoglutarate + L-2-aminoadipate  (cytoplasm)
   Genes: YER152C or ARO8 [YGL202W] or BNA3 [YJL060W]
   Evidence: PMID 10714900, 19342587
   KEGG R01939; MetaNetX MNXR95160

2. L-aminoadipate-semialdehyde dehydrogenase (NADPH) (r_0678), EC 1.2.1.31, 1.2.1.95, 2.7.8.7
   ATP + H+ + L-2-aminoadipate + NADPH => AMP + diphosphate + L-allysine + NADP(+)  (cytoplasm)
   Genes: LYS2 [YBR115C] and LYS5 [YGL154C]
   Evidence: PMID 3928261
   MetaNetX MNXR95156

3. saccharopine dehydrogenase (NADP, L-glutamate forming) (r_0989), EC 1.5.1.10
   H+ + L-allysine + L-glutamate + NADPH => H2O + L-saccharopine + NADP(+)  (cytoplasm)
   Genes: LYS9 [YNR050C]
   Evidence: PMID 3123231
   KEGG R02315; MetaNetX MNXR104236

4. saccharopine dehydrogenase (NAD, L-lysine forming) (r_0988), EC 1.5.1.7
   H2O + L-saccharopine + NAD => 2-oxoglutarate + H+ + L-lysine + NADH  (cytoplasm)
   Genes: LYS1 [YIR034C]
   Evidence: PMID 3928261
   KEGG R00715; MetaNetX MNXR104237

5. 2-methylcitrate dehydratase (r_0027), EC 4.2.1.36
   homocitrate <=> but-1-ene-1,2,4-tricarboxylic acid + H2O  (mitochondrion)
   Genes: LYS4 [YDR234W]
   Evidence: PMID 5908136
   KEGG R03444; MetaNetX MNXR141287
   Note: MetaNetX ID curated (PR #220)

6. homoacontinate hydratase (r_0542), EC 4.2.1.36
   but-1-ene-1,2,4-tricarboxylic acid + H2O <=> homoisocitrate  (mitochondrion)
   Genes: ACO2 [YJL200C] or LYS4 [YDR234W]
   Evidence: PMID 2507177
   KEGG R04371; MetaNetX MNXR100552

7. homoisocitrate dehydrogenase (r_0545), EC 1.1.1.87
   homoisocitrate + NAD => 2-oxoadipic acid + carbon dioxide + NADH  (mitochondrion)
   Genes: LYS12 [YIL094C]
   Evidence: PMID 10714900
   KEGG R01934; MetaNetX MNXR107239
   Note: model.S(606,430) curated (PR #222)